AraGEM (desmondlun/MOST): Arginine and proline metabolism
Organism: Arabidopsis thaliana
27 reactions and 29 genes.

reaction | equation | compartment | EC | gene rule | PMID
R00178_c: adenosylmethionine decarboxylase family protein | S-Adenosyl-L-methionine → S-Adenosylmethioninamine + CO2_c | cytosol | 4.1.1.50 | SAMDC [AT3G02470] or AT3G25570 or AT5G15950 or BUD2 [AT5G18930] | -
R04008_c: 2,3-biphosphoglycerate-independent phosphoglycerate mutase family protein / phosphoglyceromutase family protein | 4-Guanidinobutanal + CO2_c ⇌ 2-Oxoarginine | cytosol | 4.1.1.- | AT4G09520 | -
R00149_c: Carbon-dioxide:ammonia ligase | 2 ATP_c + NH3_c + CO2_c + H2O_c ⇌ 2 ADP_c + Orthophosphate_c + Carbamoyl phosphate | cytosol | 6.3.4.16 | CARB [AT1G29900] | -
R01398_c: ornithine carbamoyltransferase, chloroplast / ornithine transcarbamylase / OTCase (OTC) | Carbamoyl phosphate + L-Ornithine_c ⇌ Orthophosphate_c + L-Citrulline_c | cytosol | 2.1.3.3 | OTC [AT1G75330] | - Closed in the default model.
R01954_c: arginosuccinate synthase family | ATP_c + L-Citrulline_c + L-Aspartate_c ⇌ AMP_c + Pyrophosphate_c + N-(L-Arginino)succinate | cytosol | 6.3.4.5 | AT4G24830 | -
R03646_c: arginyl-tRNA synthetase, putative / arginine--tRNA ligase, putative | ATP_c + L-Arginine + tRNA(Arg)_c ⇌ AMP_c + Pyrophosphate_c + L-Arginyl-tRNA(Arg)_c | cytosol | 6.1.1.19 | - | -
R01086_c: argininosuccinate lyase (AtArgH) | N-(L-Arginino)succinate ⇌ Fumarate + L-Arginine | cytosol | 4.3.2.1 | AT5G10920 | -
R00551_c: arginase, putative | L-Arginine + H2O_c ⇌ L-Ornithine_c + Urea | cytosol | 3.5.3.1 | ARGAH1 [AT4G08900] | -
R00667_c: ornithine--oxo-acid aminotransferase (ornithine aminotransferase/ornithine ketoacid aminotransferase), putative | L-Ornithine_c + 2-Oxoglutarate_c ⇌ L-Glutamate 5-semialdehyde + L-Glutamate_c | cytosol | 2.6.1.13 | - | -
R00245_c: L-Glutamate 5-semialdehyde:NAD+ oxidoreductase | L-Glutamate 5-semialdehyde + NAD+ + H2O_c ⇌ L-Glutamate_c + NADH + H+_c | cytosol | 1.5.1.12 | NF | -
R01248_c: pyrroline-5-carboxylate reductase | L-Proline + NAD+ ⇌ (S)-1-Pyrroline-5-carboxylate + NADH + H+_c | cytosol | 1.5.1.2 | P5CR [AT5G14800] | -
R03291_c: pyrroline-5-carboxylate reductase | L-1-Pyrroline-3-hydroxy-5-carboxylate + NADH + H+_c → trans-4-Hydroxy-L-proline + NAD+ | cytosol | 1.5.1.2 | P5CR [AT5G14800] | -
RN01_c: non enzymatic reaction | L-Glutamate 5-semialdehyde ⇌ (S)-1-Pyrroline-5-carboxylate | cytosol | - | NF | -
R00243_c: glutamate dehydrogenase, putative | L-Glutamate_c + NAD+ + H2O_c → 2-Oxoglutarate_c + NH3_c + NADH + H+_c | cytosol | 1.4.1.2, 1.4.1.3 | GDH3 [AT3G03910] or GDH2 [AT5G07440] or GDH1 [AT5G18170] | -
R01252_c: oxidoreductase, 2OG-Fe(II) oxygenase family protein | L-Proline + 2-Oxoglutarate_c + Oxygen_c → trans-4-Hydroxy-L-proline + Succinate_c + CO2_c | cytosol | 1.14.11.2 | AT3G28480 | -
R05052_c: aspartate aminotransferase, cytoplasmic isozyme 2 / transaminase A (ASP4) | L-erythro-4-Hydroxyglutamate + 2-Oxoglutarate_c → D-4-Hydroxy-2-oxoglutarate + L-Glutamate_c | cytosol | 2.6.1.23 | - | -
R01151_c: copper amine oxidase, putative | Putrescine + Oxygen_c + H2O_c ⇌ 4-Aminobutanal + NH3_c + H2O2 | cytosol | 1.4.3.10, 1.4.3.22 | - | -
R01986_c: aldehyde dehydrogenase, mitochondrial (ALDH3) | 4-Aminobutanal + NADP+ + H2O_c → 4-Aminobutanoate + NADPH | cytosol | 1.2.1.3 | ALDH2B7 [AT1G23800] or ALDH7B4 [AT1G54100] or ALDH2B4 [AT3G48000] or ALDH3I1 [AT4G34240] | -
R00566_c: arginine decarboxylase 1 (SPE1) (ARGDC) | L-Arginine → Agmatine + CO2_c | cytosol | 4.1.1.19 | ADC1 [AT2G16500] or ADC2 [AT4G34710] | -
R01920_c: spermidine synthase 1 (SPDSYN1) / putrescine aminopropyltransferase 1 | S-Adenosylmethioninamine + Putrescine → 5'-Methylthioadenosine + Spermidine | cytosol | 2.5.1.16 | SPDS1 [AT1G23820] or SPDS2 [AT1G70310] | -
R00243_m: glutamate dehydrogenase, putative, mitochondrial | L-Glutamate_m + NAD+ + H2O_m → 2-Oxoglutarate_m + NH3_m + NADH + H+_m | mitochondrion | 1.4.1.2, 1.4.1.4 | AT1G51720 | -
R01398_m: ornithine carbamoyltransferase, chloroplast / ornithine transcarbamylase / OTCase (OTC) | Carbamoyl phosphate + L-Ornithine_m ⇌ Orthophosphate_m + L-Citrulline_m | mitochondrion | 2.1.3.3 | OTC [AT1G75330] | -
R05050_c: aldehyde dehydrogenase, mitochondrial (ALDH3) | N4-Acetylaminobutanal + NAD+ + H2O_c → 4-Acetamidobutanoate + NADH + H+_c | cytosol | 1.2.1.3 | ALDH2B7 [AT1G23800] or ALDH7B4 [AT1G54100] or ALDH2B4 [AT3G48000] or ALDH3I1 [AT4G34240] | -
R00149_p: Carbon-dioxide:ammonia ligase | 2 ATP_p + NH3_p + CO2_p + H2O_p ⇌ 2 ADP_p + Orthophosphate_p + Carbamoyl phosphate | plastid | 6.3.4.16 | CARB [AT1G29900] | - Closed in the default model.
R01398_p: ornithine carbamoyltransferase, chloroplast / ornithine transcarbamylase / OTCase (OTC) | Carbamoyl phosphate + L-Ornithine_p ⇌ Orthophosphate_p + L-Citrulline_p | plastid | 2.1.3.3 | OTC [AT1G75330] | -
R00135_c: proline iminopeptidase | Peptide + H2O_c → L-Proline + Peptide | cytosol | 3.4.11.5 | PIP [AT2G14260] or LAP1 [AT2G24200] or AT4G30910 | -
R03661_c: tRNA synthetase class II (G, H, P and S) family protein | ATP_c + L-Proline + tRNA(Pro)_c → AMP_c + Pyrophosphate_c + L-Prolyl-tRNA(Pro)_c | cytosol | 6.1.1.15 | OVA6 [AT5G52520] | -